AGORA2 Acinetobacter calcoaceticus TG19593: Steroid metabolism
Organism: Acinetobacter calcoaceticus TG19593
3 reactions and 11 genes.

1. 5alpha-cholestan-3-one:NADP+ delta7-oxidoreductase
   5alpha-Cholestan-3-one + NADP+ <-> 4-Cholesten-3-one + H+ + NADPH  (cytosol)
   Genes: WP_017390232.1

2. Cholesterol:oxygen oxidoreductase
   cholesterol + O2 <-> 4-Cholesten-3-one + Hydrogen peroxide  (cytosol)
   Genes: WP_017391602.1

3. 3alpha,7alpha,24-trihydroxy-5beta-cholestanoyl-CoA oxidoreductase (NAD)
   25(S)-trihydroxycoprostanoyl-CoA + NAD+ <-> 3a,7a-Dihydroxy-5b-24-oxocholestanoyl-CoA + H+ + NADH  (cytosol)
   Genes: B791_RS0101780 or WP_017392458.1 or B791_RS0114785 or WP_017390414.1 or WP_017390348.1 or B791_RS0101330 or B791_RS0109370 or B791_RS0117695 or WP_017390846.1

Genes: WP_017390232.1, B791_RS0101780, WP_017392458.1, B791_RS0114785, WP_017390414.1, WP_017390348.1, B791_RS0101330, B791_RS0109370, B791_RS0117695, WP_017390846.1, WP_017391602.1